Path2Models BMID000000141729: Synthesis and degradation of ketone bodies
Organism: Lactobacillus sanfranciscensis (strain TMW 1.1304)
2 reactions and 2 genes.
The model assigns no subsystems; reactions are grouped by the KEGG pathway of their KEGG reaction, so a group may be only a fragment of its pathway. Arrows are two-way because the pipeline did not curate directions.

1. acetyl-CoA:acetoacetyl-CoA C-acetyltransferase (thioester-hydrolysing, carboxymethyl-forming), EC 2.3.3.10, 4.1.3.5
   H(+) + CoA + (3S)-3-hydroxy-3-methylglutaryl-CoA(5-) ⇌ acetoacetyl-CoA(4-) + H2O + acetyl-CoA(4-)  (intracellular)
   Genes: LSA_08570
   KEGG R01978

2. Acetyl-CoA:acetyl-CoA C-acetyltransferase, EC 2.3.1.16, 2.3.1.9
   CoA + acetoacetyl-CoA(4-) ⇌ 2 acetyl-CoA(4-)  (intracellular)
   Genes: LSA_01210
   KEGG R00238